One subsystem of filtered-Reactions.tbl (DriesClose/Validation-PaRMMoSaHN), a genome-scale metabolic model of an organism or community that the file does not name: 5 reactions and 12 genes.

reaction | equation | compartment | EC | gene rule | PMID
lactoyl-CoA:propanoate CoA-transferase | Propionate + Lactoyl-CoA <=> H+ + L-Lactate + Propionyl-CoA | cytosol | 2.8.3.1 | NOEMGP_10680 | -
Acetyl-CoA:propanoate CoA-transferase | Acetyl-CoA + Propionate <=> Acetate + Propionyl-CoA | cytosol | 2.8.3.1 | NOEMGP_10680 | -
rxn03798 | Acetate + Lactoyl-CoA <=> H+ + Acetyl-CoA + L-Lactate | cytosol | 2.8.3.1 | NOEMGP_10680 | -
Lactoyl-CoA hydro-lyase | Lactoyl-CoA => H2O + Acrylyl-CoA | cytosol | 4.2.1.54 | (NOEMGP_09940 or NOEMGP_14200 or NOEMGP_15020 or NOEMGP_18340) and (NOEMGP_09945 or NOEMGP_14195 or NOEMGP_15025 or NOEMGP_18335) | -
acryloyl-CoA reductase | NADH + Acrylyl-CoA => NAD + Propionyl-CoA | cytosol | 1.3.1.95 | (NOEMGP_10620 or NOEMGP_10705) and NOEMGP_10625 | -

Genes: NOEMGP_10680, NOEMGP_09940, NOEMGP_14200, NOEMGP_15020, NOEMGP_18340, NOEMGP_09945, NOEMGP_14195, NOEMGP_15025, NOEMGP_18335, NOEMGP_10620, NOEMGP_10705, NOEMGP_10625

Subsystem: pyruvate fermentation to propanoate II (acrylate pathway)